Biopterin metabolism in Homo sapiens
Subsystem of ecModel (SysBioChalmers/EnzymeConstrained_humanModels), a genome-scale metabolic model of Homo sapiens. It holds 64 reactions and 6 genes.

1. (No1) (HMR_4160No1)
   GTP [cytosol] + H2O [cytosol] + 0.0071225 prot_P30793 [extracellular] => 6-[(1S,2R)-1,2-dihydroxy-3-triphosphooxypropyl]-7,8-dihydropterin [cytosol] + formate [cytosol] + H+ [cytosol]
   Genes: GCH1

2. (No1) (HMR_4163No1)
   6-[(1S,2R)-1,2-dihydroxy-3-triphosphooxypropyl]-7,8-dihydropterin [cytosol] + 0.0086806 prot_Q03393 [extracellular] => 6-pyruvoyltetrahydropterin [cytosol] + triphosphate [cytosol]
   Genes: PTS

3. (No1) (HMR_4165No1)
   6-pyruvoyltetrahydropterin [cytosol] + 2 H+ [cytosol] + 2 NADPH [cytosol] + 0.00017253 prot_P35270 [extracellular] => 2 NADP+ [cytosol] + tetrahydrobiopterin [cytosol]
   Genes: SPR

4. (reversible) (No1) (HMR_4165_REVNo1)
   2 NADP+ [cytosol] + tetrahydrobiopterin [cytosol] + 0.00017253 prot_P35270 [extracellular] => 6-pyruvoyltetrahydropterin [cytosol] + 2 H+ [cytosol] + 2 NADPH [cytosol]
   Genes: SPR

5. (No1) (HMR_4166No1)
   6-pyruvoyltetrahydropterin [cytosol] + H+ [cytosol] + NADPH [cytosol] + 0.00017253 prot_P35270 [extracellular] => 6-lactoyl-5,6,7,8-tetrahydropterin [cytosol] + NADP+ [cytosol]
   Genes: SPR

6. (No1) (HMR_4167No1)
   6-lactoyl-5,6,7,8-tetrahydropterin [cytosol] + H+ [cytosol] + NADPH [cytosol] + 0.00017253 prot_P35270 [extracellular] => NADP+ [cytosol] + tetrahydrobiopterin [cytosol]
   Genes: SPR

7. (reversible) (No1) (HMR_4523_REVNo1)
   NADP+ [cytosol] + tetrahydrobiopterin [cytosol] + 1.3889e-06 prot_P09417 [extracellular] => dihydrobiopterin [cytosol] + H+ [cytosol] + NADPH [cytosol]
   Genes: QDPR

8. (No1) (HMR_4523No1)
   dihydrobiopterin [cytosol] + H+ [cytosol] + NADPH [cytosol] + 1.3889e-05 prot_P09417 [extracellular] => NADP+ [cytosol] + tetrahydrobiopterin [cytosol]
   Genes: QDPR

9. (reversible) (No1) (HMR_4817_REVNo1)
   6-[(1S,2R)-1,2-dihydroxy-3-triphosphooxypropyl]-7,8-dihydropterin [cytosol] + H2O [cytosol] + 0.0071225 prot_P30793 [extracellular] => 2,5-diamino-6-(5-triphosphoryl-3,4-trihydroxy-2-oxopentyl)-amino-4-oxopyrimidine [cytosol]
   Genes: GCH1

10. (No1) (HMR_4817No1)
   2,5-diamino-6-(5-triphosphoryl-3,4-trihydroxy-2-oxopentyl)-amino-4-oxopyrimidine [cytosol] + 0.0071225 prot_P30793 [extracellular] => 6-[(1S,2R)-1,2-dihydroxy-3-triphosphooxypropyl]-7,8-dihydropterin [cytosol] + H2O [cytosol]
   Genes: GCH1

11. (No1) (HMR_4835No1)
   2,5-diamino-6-(5-triphosphoryl-3,4-trihydroxy-2-oxopentyl)-amino-4-oxopyrimidine [cytosol] + 0.0071225 prot_P30793 [extracellular] => 2,5-diaminopyrimidine nucleoside triphosphate [cytosol]
   Genes: GCH1

12. (No1) (HMR_4833No1)
   2,5-diaminopyrimidine nucleoside triphosphate [cytosol] + formate [cytosol] + H+ [cytosol] + 0.0071225 prot_P30793 [extracellular] => formamidopyrimidine nucleoside triphosphate [cytosol] + H2O [cytosol]
   Genes: GCH1

13. (reversible) (No1) (HMR_4833_REVNo1)
   formamidopyrimidine nucleoside triphosphate [cytosol] + H2O [cytosol] + 0.0071225 prot_P30793 [extracellular] => 2,5-diaminopyrimidine nucleoside triphosphate [cytosol] + formate [cytosol] + H+ [cytosol]
   Genes: GCH1

14. (reversible) (No1) (HMR_4835_REVNo1)
   2,5-diaminopyrimidine nucleoside triphosphate [cytosol] + 0.0071225 prot_P30793 [extracellular] => 2,5-diamino-6-(5-triphosphoryl-3,4-trihydroxy-2-oxopentyl)-amino-4-oxopyrimidine [cytosol]
   Genes: GCH1

15. (No1) (HMR_4162No1)
   GTP [nucleus] + H2O [nucleus] + 0.0071225 prot_P30793 [extracellular] => 6-[(1S,2R)-1,2-dihydroxy-3-triphosphooxypropyl]-7,8-dihydropterin [nucleus] + formate [nucleus] + H+ [nucleus]
   Genes: GCH1

16. (No1) (HMR_8738No1)
   6-[(1S,2R)-1,2-dihydroxy-3-triphosphooxypropyl]-7,8-dihydropterin [nucleus] + 0.0086806 prot_Q03393 [extracellular] => 6-pyruvoyltetrahydropterin [nucleus] + triphosphate [nucleus]
   Genes: PTS

17. (No1) (HMR_8739No1)
   6-pyruvoyltetrahydropterin [nucleus] + 2 H+ [nucleus] + 2 NADPH [nucleus] + 0.00017253 prot_P35270 [extracellular] => 2 NADP+ [nucleus] + tetrahydrobiopterin [nucleus]
   Genes: SPR

18. (reversible) (No1) (HMR_4818_REVNo1)
   6-[(1S,2R)-1,2-dihydroxy-3-triphosphooxypropyl]-7,8-dihydropterin [nucleus] + H2O [nucleus] + 0.0071225 prot_P30793 [extracellular] => 2,5-diamino-6-(5-triphosphoryl-3,4-trihydroxy-2-oxopentyl)-amino-4-oxopyrimidine [nucleus]
   Genes: GCH1

19. (No1) (HMR_4818No1)
   2,5-diamino-6-(5-triphosphoryl-3,4-trihydroxy-2-oxopentyl)-amino-4-oxopyrimidine [nucleus] + 0.0071225 prot_P30793 [extracellular] => 6-[(1S,2R)-1,2-dihydroxy-3-triphosphooxypropyl]-7,8-dihydropterin [nucleus] + H2O [nucleus]
   Genes: GCH1

20. (No1) (HMR_4836No1)
   2,5-diamino-6-(5-triphosphoryl-3,4-trihydroxy-2-oxopentyl)-amino-4-oxopyrimidine [nucleus] + 0.0071225 prot_P30793 [extracellular] => 2,5-diaminopyrimidine nucleoside triphosphate [nucleus]
   Genes: GCH1

21. (No1) (HMR_4834No1)
   2,5-diaminopyrimidine nucleoside triphosphate [nucleus] + formate [nucleus] + H+ [nucleus] + 0.0071225 prot_P30793 [extracellular] => formamidopyrimidine nucleoside triphosphate [nucleus] + H2O [nucleus]
   Genes: GCH1

22. (reversible) (No1) (HMR_4834_REVNo1)
   formamidopyrimidine nucleoside triphosphate [nucleus] + H2O [nucleus] + 0.0071225 prot_P30793 [extracellular] => 2,5-diaminopyrimidine nucleoside triphosphate [nucleus] + formate [nucleus] + H+ [nucleus]
   Genes: GCH1

23. (reversible) (No1) (HMR_4836_REVNo1)
   2,5-diaminopyrimidine nucleoside triphosphate [nucleus] + 0.0071225 prot_P30793 [extracellular] => 2,5-diamino-6-(5-triphosphoryl-3,4-trihydroxy-2-oxopentyl)-amino-4-oxopyrimidine [nucleus]
   Genes: GCH1

24. (No1) (HMR_4169No1)
   GTP [cytosol] + H2O [cytosol] + 0.0071225 prot_P30793 [extracellular] => formamidopyrimidine nucleoside triphosphate [cytosol]
   Genes: GCH1

25. (No1) (HMR_4170No1)
   GTP [nucleus] + H2O [nucleus] + 0.0071225 prot_P30793 [extracellular] => formamidopyrimidine nucleoside triphosphate [nucleus]
   Genes: GCH1

26. (arm) (arm_HMR_4539)
   4alpha-hydroxytetrahydrobiopterin => pmet_HMR_4539  (cytosol)
   Genes: PCBD2 or PCBD1

27. (No1) (HMR_4539No1)
   pmet_HMR_4539 [cytosol] + 1.1574e-05 prot_Q9H0N5 [extracellular] => H2O [cytosol] + O2-4a-cyclic-tetrahydrobiopterin [cytosol]
   Genes: PCBD2

28. (arm) (arm_HMR_4541)
   O2-4a-cyclic-tetrahydrobiopterin => pmet_HMR_4541  (cytosol)
   Genes: PCBD2 or PCBD1

29. (No1) (HMR_4541No1)
   1.1574e-05 prot_Q9H0N5 [extracellular] + pmet_HMR_4541 [cytosol] => quinonoid dihydrobiopterin [cytosol]
   Genes: PCBD2

30. (reversible) (arm) (arm_HMR_4541_REV)
   quinonoid dihydrobiopterin => pmet_HMR_4541_REV  (cytosol)
   Genes: PCBD2 or PCBD1

31. (reversible) (No1) (HMR_4541_REVNo1)
   1.1574e-05 prot_Q9H0N5 [extracellular] + pmet_HMR_4541_REV [cytosol] => O2-4a-cyclic-tetrahydrobiopterin [cytosol]
   Genes: PCBD2

32. (reversible) (arm) (arm_HMR_4539_REV)
   H2O + O2-4a-cyclic-tetrahydrobiopterin => pmet_HMR_4539_REV  (cytosol)
   Genes: PCBD2 or PCBD1

33. (reversible) (No1) (HMR_4539_REVNo1)
   1.1574e-05 prot_Q9H0N5 [extracellular] + pmet_HMR_4539_REV [cytosol] => 4alpha-hydroxytetrahydrobiopterin [cytosol]
   Genes: PCBD2

34. (arm) (arm_HMR_4543)
   4alpha-hydroxytetrahydrobiopterin => pmet_HMR_4543  (cytosol)
   Genes: PCBD2 or PCBD1

35. (No1) (HMR_4543No1)
   1.1574e-05 prot_Q9H0N5 [extracellular] + pmet_HMR_4543 [cytosol] => H2O [cytosol] + quinonoid dihydrobiopterin [cytosol]
   Genes: PCBD2

36. (reversible) (arm) (arm_HMR_4543_REV)
   H2O + quinonoid dihydrobiopterin => pmet_HMR_4543_REV  (cytosol)
   Genes: PCBD2 or PCBD1

37. (reversible) (No1) (HMR_4543_REVNo1)
   1.1574e-05 prot_Q9H0N5 [extracellular] + pmet_HMR_4543_REV [cytosol] => 4alpha-hydroxytetrahydrobiopterin [cytosol]
   Genes: PCBD2

38. (arm) (arm_HMR_8538)
   4alpha-hydroxytetrahydrobiopterin => pmet_HMR_8538  (cytosol)
   Genes: PCBD2 or PCBD1

39. (No1) (HMR_8538No1)
   1.1574e-05 prot_Q9H0N5 [extracellular] + pmet_HMR_8538 [cytosol] => dihydrobiopterin [cytosol] + H2O [cytosol]
   Genes: PCBD2

40. (No2) (HMR_8538No2)
   1.1574e-05 prot_P61457 [extracellular] + pmet_HMR_8538 [cytosol] => dihydrobiopterin [cytosol] + H2O [cytosol]
   Genes: PCBD1

41. (reversible) (No2) (HMR_4543_REVNo2)
   1.1574e-05 prot_P61457 [extracellular] + pmet_HMR_4543_REV [cytosol] => 4alpha-hydroxytetrahydrobiopterin [cytosol]
   Genes: PCBD1

42. (No2) (HMR_4543No2)
   1.1574e-05 prot_P61457 [extracellular] + pmet_HMR_4543 [cytosol] => H2O [cytosol] + quinonoid dihydrobiopterin [cytosol]
   Genes: PCBD1

43. (reversible) (No2) (HMR_4539_REVNo2)
   1.1574e-05 prot_P61457 [extracellular] + pmet_HMR_4539_REV [cytosol] => 4alpha-hydroxytetrahydrobiopterin [cytosol]
   Genes: PCBD1

44. (reversible) (No2) (HMR_4541_REVNo2)
   1.1574e-05 prot_P61457 [extracellular] + pmet_HMR_4541_REV [cytosol] => O2-4a-cyclic-tetrahydrobiopterin [cytosol]
   Genes: PCBD1

45. (No2) (HMR_4541No2)
   1.1574e-05 prot_P61457 [extracellular] + pmet_HMR_4541 [cytosol] => quinonoid dihydrobiopterin [cytosol]
   Genes: PCBD1

46. (No2) (HMR_4539No2)
   pmet_HMR_4539 [cytosol] + 1.1574e-05 prot_P61457 [extracellular] => H2O [cytosol] + O2-4a-cyclic-tetrahydrobiopterin [cytosol]
   Genes: PCBD1

47. (arm) (arm_HMR_4540)
   4alpha-hydroxytetrahydrobiopterin => pmet_HMR_4540  (nucleus)
   Genes: PCBD2 or PCBD1

48. (No1) (HMR_4540No1)
   1.1574e-05 prot_Q9H0N5 [extracellular] + pmet_HMR_4540 [nucleus] => H2O [nucleus] + O2-4a-cyclic-tetrahydrobiopterin [nucleus]
   Genes: PCBD2

49. (arm) (arm_HMR_4542)
   O2-4a-cyclic-tetrahydrobiopterin => pmet_HMR_4542  (nucleus)
   Genes: PCBD2 or PCBD1

50. (No1) (HMR_4542No1)
   1.1574e-05 prot_Q9H0N5 [extracellular] + pmet_HMR_4542 [nucleus] => quinonoid dihydrobiopterin [nucleus]
   Genes: PCBD2

51. (reversible) (arm) (arm_HMR_4542_REV)
   quinonoid dihydrobiopterin => pmet_HMR_4542_REV  (nucleus)
   Genes: PCBD2 or PCBD1

52. (reversible) (No1) (HMR_4542_REVNo1)
   1.1574e-05 prot_Q9H0N5 [extracellular] + pmet_HMR_4542_REV [nucleus] => O2-4a-cyclic-tetrahydrobiopterin [nucleus]
   Genes: PCBD2

53. (reversible) (arm) (arm_HMR_4540_REV)
   H2O + O2-4a-cyclic-tetrahydrobiopterin => pmet_HMR_4540_REV  (nucleus)
   Genes: PCBD2 or PCBD1

54. (reversible) (No1) (HMR_4540_REVNo1)
   1.1574e-05 prot_Q9H0N5 [extracellular] + pmet_HMR_4540_REV [nucleus] => 4alpha-hydroxytetrahydrobiopterin [nucleus]
   Genes: PCBD2

55. (arm) (arm_HMR_4544)
   4alpha-hydroxytetrahydrobiopterin => pmet_HMR_4544  (nucleus)
   Genes: PCBD2 or PCBD1

56. (No1) (HMR_4544No1)
   1.1574e-05 prot_Q9H0N5 [extracellular] + pmet_HMR_4544 [nucleus] => H2O [nucleus] + quinonoid dihydrobiopterin [nucleus]
   Genes: PCBD2

57. (reversible) (arm) (arm_HMR_4544_REV)
   H2O + quinonoid dihydrobiopterin => pmet_HMR_4544_REV  (nucleus)
   Genes: PCBD2 or PCBD1

58. (reversible) (No1) (HMR_4544_REVNo1)
   1.1574e-05 prot_Q9H0N5 [extracellular] + pmet_HMR_4544_REV [nucleus] => 4alpha-hydroxytetrahydrobiopterin [nucleus]
   Genes: PCBD2

59. (reversible) (No2) (HMR_4544_REVNo2)
   1.1574e-05 prot_P61457 [extracellular] + pmet_HMR_4544_REV [nucleus] => 4alpha-hydroxytetrahydrobiopterin [nucleus]
   Genes: PCBD1

60. (No2) (HMR_4544No2)
   1.1574e-05 prot_P61457 [extracellular] + pmet_HMR_4544 [nucleus] => H2O [nucleus] + quinonoid dihydrobiopterin [nucleus]
   Genes: PCBD1

61. (reversible) (No2) (HMR_4540_REVNo2)
   1.1574e-05 prot_P61457 [extracellular] + pmet_HMR_4540_REV [nucleus] => 4alpha-hydroxytetrahydrobiopterin [nucleus]
   Genes: PCBD1

62. (reversible) (No2) (HMR_4542_REVNo2)
   1.1574e-05 prot_P61457 [extracellular] + pmet_HMR_4542_REV [nucleus] => O2-4a-cyclic-tetrahydrobiopterin [nucleus]
   Genes: PCBD1

63. (No2) (HMR_4542No2)
   1.1574e-05 prot_P61457 [extracellular] + pmet_HMR_4542 [nucleus] => quinonoid dihydrobiopterin [nucleus]
   Genes: PCBD1

64. (No2) (HMR_4540No2)
   1.1574e-05 prot_P61457 [extracellular] + pmet_HMR_4540 [nucleus] => H2O [nucleus] + O2-4a-cyclic-tetrahydrobiopterin [nucleus]
   Genes: PCBD1

Genes: GCH1, PTS, SPR, QDPR, PCBD2, PCBD1